One subsystem of AGORA2 Escherichia coli W26, a genome-scale metabolic model of Escherichia coli W26, version 2.01: 15 reactions and 16 genes.

1. 5aizc decarboxylase, EC 4.1.1.21
   5-amino-1-(5-phospho-D-ribosyl)imidazole-4-carboxylate + H+ => 5-amino-1-(5-phospho-D-ribosyl)imidazole + CO2  (cytosol)
   Genes: (ECW26_RS07505 and ECW26_RS07510) or ECW26_RS07510 or ECW26_RS07505

2. Adenosine Deaminase, EC 3.5.4.4
   Adenosine + H2O + H+ => Inosine + Ammonium  (cytosol)
   Genes: ECW26_RS02580

3. Purine-Nucleoside Phosphorylase (Inosine), EC 2.4.2.1, 2.4.2.15
   Inosine + phosphate <=> Hypoxanthine + alpha-D-Ribose 1-phosphate  (cytosol)
   Genes: ECW26_RS20015

4. Purine-Nucleoside Phosphorylase (Deoxyinosine), EC 2.4.2.1, 2.4.2.4
   Deoxyinosine + phosphate <=> 2-Deoxy-D-ribose 1-phosphate + Hypoxanthine  (cytosol)
   Genes: ECW26_RS20015

5. Purine-Nucleoside Phosphorylase (Deoxyadenosine), EC 2.4.2.1
   2-deoxyadenosine + phosphate <=> 2-Deoxy-D-ribose 1-phosphate + Adenine  (cytosol)
   Genes: ECW26_RS20015

6. Purine-Nucleoside Phosphorylase (Deoxyguanosine), EC 2.4.2.1, 2.4.2.4
   Deoxyguanosine + phosphate <=> 2-Deoxy-D-ribose 1-phosphate + Guanine  (cytosol)
   Genes: ECW26_RS20015

7. Guanine Deaminase, EC 3.5.4.3
   Guanine + H2O + H+ => Ammonium + Xanthine  (cytosol)
   Genes: ECW26_RS13440

8. Xanthine phosphoribosyltransferase, reversible, EC 2.4.2.22, 2.4.2.8
   Diphosphate + Xanthosine 5-phosphate <=> 5-Phospho-alpha-D-ribose 1-diphosphate + Xanthine  (cytosol)
   Genes: ECW26_RS20645 or ECW26_RS08640

9. Xanthine:NAD+ Oxidoreductase, EC 1.17.1.4
   H2O + NAD+ + Xanthine => H+ + NADH + Urate  (cytosol)
   Genes: ECW26_RS08505 or (ECW26_RS13360 and ECW26_RS0122415 and ECW26_RS13365)

10. Purine-Nucleoside Phosphorylase (Guanosine), EC 2.4.2.1, 2.4.2.15
   Guanosine + phosphate <=> Guanine + alpha-D-Ribose 1-phosphate  (cytosol)
   Genes: ECW26_RS20015

11. adenosine hydrolase, EC 3.2.2.8
   Adenosine + H2O => Adenine + D-ribose  (cytosol)
   Genes: ECW26_RS20220 or ECW26_RS10385

12. allantoinase, EC 3.5.2.5
   Allantoin + H2O => allantoate + H+  (cytosol)
   Genes: ECW26_RS07560

13. 5-Nucleotidase (IMP), EC 3.1.3.5, 3.1.3.99
   H2O + IMP => Inosine + phosphate  (cytosol)
   Genes: ECW26_RS07680

14. ureidoglycolate dehydrogenase, EC 1.1.1.154
   NAD+ + (-)-Ureidoglycolate => H+ + NADH + Oxalureate  (cytosol)
   Genes: ECW26_RS07535

15. (S)-urdglyc[c]:nad[c]P+ oxidoreductase, EC 1.1.1.154
   NADP+ + (-)-Ureidoglycolate <=> H+ + NADPH + Oxalureate  (cytosol)
   Genes: ECW26_RS07535

Genes: ECW26_RS07505, ECW26_RS07510, ECW26_RS02580, ECW26_RS20220, ECW26_RS10385, ECW26_RS07560, ECW26_RS13440, ECW26_RS07680, ECW26_RS20015, ECW26_RS07535, ECW26_RS20645, ECW26_RS08640, ECW26_RS08505, ECW26_RS13360, ECW26_RS0122415, ECW26_RS13365

Subsystem: Purine catabolism